Pathway: Carbon metabolism - Lentibacillus amyloliquefaciens
KEGG pathway lao01200
Organism: Lentibacillus amyloliquefaciens (Prokaryotes > Bacteria > Bacilli > Lentibacillus)
The steps and any description are KEGG's general ones. This genome's genes are matched to them by orthology.
Class: Pathway map

Carbon metabolism is the most basic aspect of life. This map presents an overall view of central carbon metabolism, where the number of carbons is shown for each compound denoted by a circle, excluding a cofactor (CoA, CoM, THF, or THMPT) that is replaced by an asterisk. The map contains carbon utilization pathways of glycolysis (map00010), pentose phosphate pathway (map00030), and citrate cycle (map00020), and six known carbon fixation pathways (map00710 and map00720) as well as some pathways of methane metabolism (map00680). The six carbon fixation pathways are: (1) reductive pentose phosphate cycle (Calvin cycle) in plants and cyanobacteria that perform oxygenic photosynthesis, (2) reductive citrate cycle in photosynthetic green sulfur bacteria and some chemolithoautotrophs, (3) 3-hydroxypropionate bi-cycle in photosynthetic green nonsulfur bacteria, two variants of 4-hydroxybutyrate pathways in Crenarchaeota called (4) hydroxypropionate-hydroxybutyrate cycle and (5) dicarboxylate-hydroxybutyrate cycle, and (6) reductive acetyl-CoA pathway in methanogenic bacteria.

Glycolysis, core module involving three-carbon compounds (module M00002, complete in this genome):
1) Glycerone phosphate <=> D-Glyceraldehyde 3-phosphate. D-Glyceraldehyde 3-phosphate <=> Glycerone phosphate (R01015, EC 5.3.1.1). Catalysed by triosephosphate isomerase (TIM): tpiA (AOX59_18610).
2) D-Glyceraldehyde 3-phosphate <=> 3-Phospho-D-glyceroyl phosphate. D-Glyceraldehyde 3-phosphate + Orthophosphate + NAD+ <=> 3-Phospho-D-glyceroyl phosphate + NADH + H+ (R01061, EC 1.2.1.12, 1.2.1.59). Catalysed by glyceraldehyde 3-phosphate dehydrogenase (phosphorylating): AOX59_18600; glyceraldehyde-3-phosphate dehydrogenase (NAD(P)+) (phosphorylating): AOX59_06730. Alternatively: D-Glyceraldehyde 3-phosphate + Orthophosphate + NADP+ <=> 3-Phospho-D-glyceroyl phosphate + NADPH + H+ (R01063, EC 1.2.1.59). Catalysed by glyceraldehyde-3-phosphate dehydrogenase (NAD(P)+) (phosphorylating): AOX59_06730.
3) 3-Phospho-D-glyceroyl phosphate <=> 3-Phospho-D-glycerate. ATP + 3-Phospho-D-glycerate <=> ADP + 3-Phospho-D-glyceroyl phosphate (R01512, EC 2.7.2.3). Catalysed by phosphoglycerate kinase: pgk (AOX59_18605).
4) 3-Phospho-D-glycerate <=> 2-Phospho-D-glycerate. 2-Phospho-D-glycerate <=> 3-Phospho-D-glycerate (R01518, EC 5.4.2.11, 5.4.2.12). Catalysed by 2,3-bisphosphoglycerate-independent phosphoglycerate mutase: AOX59_18615; 2,3-bisphosphoglycerate-dependent phosphoglycerate mutase: AOX59_12175.
5) 2-Phospho-D-glycerate <=> Phosphoenolpyruvate. 2-Phospho-D-glycerate <=> Phosphoenolpyruvate + H2O (R00658, EC 4.2.1.11). Catalysed by enolase 1/2/3: eno (AOX59_18620).
6) Phosphoenolpyruvate => Pyruvate. ATP + Pyruvate <=> ADP + Phosphoenolpyruvate (R00200, EC 2.7.1.40). Catalysed by pyruvate kinase: AOX59_06810.

Pentose phosphate pathway, non-oxidative phase, fructose-6P => ribose-5P (module M00007, complete in this genome):
1) D-Fructose 6-phosphate + D-Glyceraldehyde 3-phosphate <=> D-Erythrose 4-phosphate + D-Xylulose 5-phosphate (R01067, EC 2.2.1.1). Catalysed by transketolase: AOX59_04050, AOX59_16175.
2) D-Erythrose 4-phosphate + D-Fructose 6-phosphate <=> Sedoheptulose 7-phosphate + D-Glyceraldehyde 3-phosphate. Sedoheptulose 7-phosphate + D-Glyceraldehyde 3-phosphate <=> D-Erythrose 4-phosphate + D-Fructose 6-phosphate (R08575, EC 2.2.1.2). Catalysed by transaldolase: AOX59_15595.
3) Sedoheptulose 7-phosphate + D-Glyceraldehyde 3-phosphate <=> D-Ribose 5-phosphate + D-Xylulose 5-phosphate (R01641, EC 2.2.1.1). Catalysed by transketolase: AOX59_04050, AOX59_16175.
4) D-Xylulose 5-phosphate <=> D-Ribulose 5-phosphate. D-Ribulose 5-phosphate <=> D-Xylulose 5-phosphate (R01529, EC 5.1.3.1). Catalysed by ribulose-phosphate 3-epimerase: AOX59_01695, AOX59_10605.
5) D-Ribulose 5-phosphate <=> D-Ribose 5-phosphate. D-Ribose 5-phosphate <=> D-Ribulose 5-phosphate (R01056, EC 5.3.1.6). Catalysed by ribose 5-phosphate isomerase A: AOX59_17900; ribose 5-phosphate isomerase B: AOX59_15660, AOX59_16810.

Glycine cleavage system (module M00621, complete in this genome):
1) Glycine + Lipoylprotein <=> [Protein]-S8-aminomethyldihydrolipoyllysine + CO2 (R03425, EC 1.4.4.2). Catalysed by glycine cleavage system P protein (glycine dehydrogenase) subunit 1: AOX59_05260; glycine cleavage system P protein (glycine dehydrogenase) subunit 2: AOX59_05255.
2) [Protein]-S8-aminomethyldihydrolipoyllysine + Tetrahydrofolate <=> Dihydrolipoylprotein + 5,10-Methylenetetrahydrofolate + Ammonia (R04125, EC 2.1.2.10). Catalysed by glycine cleavage system T protein (aminomethyltransferase): AOX59_05265.
3) Dihydrolipoylprotein => Lipoylprotein. Dihydrolipoylprotein + NAD+ <=> Lipoylprotein + NADH + H+ (R03815, EC 1.8.1.4). Catalysed by dihydrolipoyl dehydrogenase: AOX59_01230, AOX59_05060, AOX59_16275.
4) From the substrate of step 2: Glycine + Tetrahydrofolate => Ammonia + 5,10-Methylenetetrahydrofolate. Glycine + Tetrahydrofolate + NAD+ <=> 5,10-Methylenetetrahydrofolate + Ammonia + CO2 + NADH + H+ (R01221, EC 1.4.1.27). Catalysed by glycine cleavage system P protein (glycine dehydrogenase) subunit 1: AOX59_05260; glycine cleavage system P protein (glycine dehydrogenase) subunit 2: AOX59_05255; dihydrolipoyl dehydrogenase: AOX59_01230, AOX59_05060, AOX59_16275; glycine cleavage system T protein (aminomethyltransferase): AOX59_05265; glycine cleavage system H protein: AOX59_00220.

Citrate cycle, first carbon oxidation, oxaloacetate => 2-oxoglutarate (module M00010, complete in this genome):
1) Oxaloacetate + Acetyl-CoA <=> Citrate. Citrate + CoA <=> Acetyl-CoA + H2O + Oxaloacetate (R00351, EC 2.3.3.1). Catalysed by citrate synthase: AOX59_06795.
2) Citrate => Isocitrate. Citrate <=> cis-Aconitate + H2O (R01325, EC 4.2.1.3). Catalysed by aconitate hydratase: AOX59_00950, AOX59_04200, AOX59_12105. Then: Isocitrate <=> cis-Aconitate + H2O (R01900, EC 4.2.1.3). Catalysed by aconitate hydratase: AOX59_00950, AOX59_04200, AOX59_12105. Alternatively: Citrate <=> Isocitrate (R01324, EC 4.2.1.3). Catalysed by aconitate hydratase: AOX59_00950, AOX59_04200, AOX59_12105.
3) Isocitrate => 2-Oxoglutarate. Isocitrate + NADP+ <=> Oxalosuccinate + NADPH + H+ (R01899, EC 1.1.1.42). Catalysed by isocitrate dehydrogenase: AOX59_06790. Then: Oxalosuccinate <=> 2-Oxoglutarate + CO2 (R00268, EC 1.1.1.42). Catalysed by isocitrate dehydrogenase: AOX59_06790. Alternatively: Isocitrate + NADP+ <=> 2-Oxoglutarate + CO2 + NADPH + H+ (R00267, EC 1.1.1.42). Catalysed by isocitrate dehydrogenase: AOX59_06790.

Cysteine biosynthesis, serine => cysteine (module M00021, complete in this genome):
1) L-Serine => O-Acetyl-L-serine. L-Serine + Acetyl-CoA <=> O-Acetyl-L-serine + CoA (R00586, EC 2.3.1.30). Catalysed by serine O-acetyltransferase: AOX59_12955.
2) O-Acetyl-L-serine + Hydrogen sulfide => L-Cysteine. O-Acetyl-L-serine + Hydrogen sulfide <=> L-Cysteine + Acetate (R00897, EC 2.5.1.47). Catalysed by cysteine synthase: AOX59_04325, AOX59_13105.

Phosphate acetyltransferase-acetate kinase pathway, acetyl-CoA => acetate (module M00579, complete in this genome):
1) Acetyl-CoA <=> Acetyl phosphate. Acetyl-CoA + Orthophosphate <=> CoA + Acetyl phosphate (R00230, EC 2.3.1.8). Catalysed by phosphate acetyltransferase: eutD (AOX59_15490).
2) Acetyl phosphate <=> Acetate. ATP + Acetate <=> ADP + Acetyl phosphate (R00315, EC 2.7.2.1). Catalysed by acetate kinase: AOX59_06915.

Reductive pentose phosphate cycle (Calvin cycle) (module M00165, partly present):
1) CO2 + D-Ribulose 1,5-bisphosphate => 3-Phospho-D-glycerate. Reaction R00024. No gene is listed for this step.
2) 3-Phospho-D-glycerate <=> 3-Phospho-D-glyceroyl phosphate. Reaction R01512 (pgk), as in step 3 of module M00002.
3) 3-Phospho-D-glyceroyl phosphate <=> D-Glyceraldehyde 3-phosphate. Reaction R01061 (AOX59_18600, AOX59_06730), as in step 2 of module M00002. Alternatively: Reaction R01063 (AOX59_06730), as in step 2 of module M00002.
4) D-Glyceraldehyde 3-phosphate <=> Glycerone phosphate. Reaction R01015 (tpiA), as in step 1 of module M00002.
5) D-Glyceraldehyde 3-phosphate + Glycerone phosphate <=> D-Fructose 1,6-bisphosphate. D-Fructose 1,6-bisphosphate <=> Glycerone phosphate + D-Glyceraldehyde 3-phosphate (R01068, EC 4.1.2.13). Catalysed by fructose-bisphosphate aldolase, class I: AOX59_17205.
6) D-Fructose 1,6-bisphosphate => D-Fructose 6-phosphate. D-Fructose 1,6-bisphosphate + H2O <=> D-Fructose 6-phosphate + Orthophosphate (R00762, EC 3.1.3.11). Catalysed by fructose-1,6-bisphosphatase II: glpX (AOX59_15605), AOX59_16815.
7) D-Fructose 6-phosphate + D-Glyceraldehyde 3-phosphate <=> D-Erythrose 4-phosphate + D-Xylulose 5-phosphate. Reaction R01067 (AOX59_04050, AOX59_16175), as in step 1 of module M00007.
8) D-Erythrose 4-phosphate + Glycerone phosphate => Sedoheptulose 1,7-bisphosphate. Sedoheptulose 1,7-bisphosphate <=> Glycerone phosphate + D-Erythrose 4-phosphate (R01829, EC 4.1.2.13). Catalysed by fructose-bisphosphate aldolase, class I: AOX59_17205.
9) From the product of step 7: D-Erythrose 4-phosphate + D-Fructose 6-phosphate <=> Sedoheptulose 7-phosphate + D-Glyceraldehyde 3-phosphate. Reaction R08575 (AOX59_15595), as in step 2 of module M00007.
10) From the product of step 8: Sedoheptulose 1,7-bisphosphate => Sedoheptulose 7-phosphate. Reaction R01845. No gene is listed for this step.
11) Sedoheptulose 7-phosphate + D-Glyceraldehyde 3-phosphate <=> D-Ribose 5-phosphate + D-Xylulose 5-phosphate. Reaction R01641 (AOX59_04050, AOX59_16175), as in step 3 of module M00007.
12) D-Ribose 5-phosphate <=> D-Ribulose 5-phosphate. Reaction R01056 (AOX59_17900, AOX59_15660, AOX59_16810), as in step 5 of module M00007.
13) From the product of step 11: D-Xylulose 5-phosphate <=> D-Ribulose 5-phosphate. Reaction R01529 (AOX59_01695, AOX59_10605), as in step 4 of module M00007.
14) D-Ribulose 5-phosphate => D-Ribulose 1,5-bisphosphate. Reaction R01523. No gene is listed for this step.

Glycolysis (Embden-Meyerhof pathway), glucose => pyruvate (module M00001, partly present):
1) alpha-D-Glucose => alpha-D-Glucose 6-phosphate. Reaction R01786 or R02189 or R09085. No gene is listed for this step.
2) alpha-D-Glucose 6-phosphate <=> D-Fructose 6-phosphate (R13199, EC 5.3.1.9). Catalysed by glucose-6-phosphate isomerase: AOX59_00595.
3) D-Fructose 6-phosphate => D-Fructose 1,6-bisphosphate. ATP + D-Fructose 6-phosphate <=> ADP + D-Fructose 1,6-bisphosphate (R00756, EC 2.7.1.11). Catalysed by 6-phosphofructokinase 1: AOX59_06815; ATP-dependent phosphofructokinase / diphosphate-dependent phosphofructokinase: AOX59_17145.
4) D-Fructose 1,6-bisphosphate <=> Glycerone phosphate + D-Glyceraldehyde 3-phosphate. Reaction R01068 (AOX59_17205), as in step 5 of module M00165.
5) Glycerone phosphate <=> D-Glyceraldehyde 3-phosphate. Reaction R01015 (tpiA), as in step 1 of module M00002.
6) D-Glyceraldehyde 3-phosphate <=> 3-Phospho-D-glyceroyl phosphate. Reaction R01061 (AOX59_18600, AOX59_06730), as in step 2 of module M00002. Alternatively: Reaction R01063 (AOX59_06730), as in step 2 of module M00002.
7) 3-Phospho-D-glyceroyl phosphate <=> 3-Phospho-D-glycerate. Reaction R01512 (pgk), as in step 3 of module M00002.
8) 3-Phospho-D-glycerate <=> 2-Phospho-D-glycerate. Reaction R01518 (AOX59_18615, AOX59_12175), as in step 4 of module M00002.
9) 2-Phospho-D-glycerate <=> Phosphoenolpyruvate. Reaction R00658 (eno), as in step 5 of module M00002.
10) Phosphoenolpyruvate => Pyruvate. Reaction R00200 (AOX59_06810), as in step 6 of module M00002.

Pentose phosphate pathway (Pentose phosphate cycle) (module M00004, partly present):
1) beta-D-Glucose 6-phosphate => D-Glucono-1,5-lactone 6-phosphate. Reaction R02736 or R10907. No gene is listed for this step.
2) D-Glucono-1,5-lactone 6-phosphate => 6-Phospho-D-gluconate. Reaction R02035. No gene is listed for this step.
3) 6-Phospho-D-gluconate => D-Ribulose 5-phosphate. 6-Phospho-D-gluconate + NADP+ <=> D-Ribulose 5-phosphate + CO2 + NADPH + H+ (R01528, EC 1.1.1.44). Catalysed by 6-phosphogluconate dehydrogenase: AOX59_16735. Alternatively: 6-Phospho-D-gluconate + NAD+ <=> D-Ribulose 5-phosphate + CO2 + NADH + H+ (R10221, EC 1.1.1.343). Catalysed by 6-phosphogluconate dehydrogenase: AOX59_16735.
4) D-Ribulose 5-phosphate <=> D-Xylulose 5-phosphate. Reaction R01529 (AOX59_01695, AOX59_10605), as in step 4 of module M00007.
5) From the product of step 3: D-Ribulose 5-phosphate <=> D-Ribose 5-phosphate. Reaction R01056 (AOX59_17900, AOX59_15660, AOX59_16810), as in step 5 of module M00007.
6) D-Ribose 5-phosphate + D-Xylulose 5-phosphate <=> Sedoheptulose 7-phosphate + D-Glyceraldehyde 3-phosphate. Reaction R01641 (AOX59_04050, AOX59_16175), as in step 3 of module M00007.
7) Sedoheptulose 7-phosphate + D-Glyceraldehyde 3-phosphate <=> D-Erythrose 4-phosphate + D-Fructose 6-phosphate. Reaction R08575 (AOX59_15595), as in step 2 of module M00007.
8) D-Erythrose 4-phosphate + D-Xylulose 5-phosphate <=> D-Fructose 6-phosphate + D-Glyceraldehyde 3-phosphate. Reaction R01067 (AOX59_04050, AOX59_16175), as in step 1 of module M00007.
9) D-Fructose 6-phosphate <=> alpha-D-Glucose 6-phosphate. Reaction R13199 (AOX59_00595), as in step 2 of module M00001.
10) alpha-D-Glucose 6-phosphate <=> beta-D-Glucose 6-phosphate (R02739, EC 5.3.1.9). Catalysed by glucose-6-phosphate isomerase: AOX59_00595.

Citrate cycle (TCA cycle, Krebs cycle) (module M00009, partly present):
1) Acetyl-CoA + Oxaloacetate <=> Citrate. Reaction R00351 (AOX59_06795), as in step 1 of module M00010.
2) Citrate => Isocitrate. Reaction R01325 (AOX59_00950, AOX59_04200, AOX59_12105), as in step 2 of module M00010. Then: Reaction R01900 (AOX59_00950, AOX59_04200, AOX59_12105), as in step 2 of module M00010. Alternatively: Reaction R01324 (AOX59_00950, AOX59_04200, AOX59_12105), as in step 2 of module M00010.
3) Isocitrate => 2-Oxoglutarate. Reaction R01899 (AOX59_06790), as in step 3 of module M00010. Then: Reaction R00268 (AOX59_06790), as in step 3 of module M00010. Alternatively: Reaction R00267 (AOX59_06790), as in step 3 of module M00010.
4) 2-Oxoglutarate + Enzyme N6-(lipoyl)lysine => [Dihydrolipoyllysine-residue succinyltransferase] S-succinyldihydrolipoyllysine. 2-Oxoglutarate + Thiamin diphosphate <=> 3-Carboxy-1-hydroxypropyl-ThPP + CO2 (R00621, EC 1.2.4.2). Catalysed by 2-oxoglutarate dehydrogenase E1 component: AOX59_09040. Then: 3-Carboxy-1-hydroxypropyl-ThPP + Enzyme N6-(lipoyl)lysine <=> [Dihydrolipoyllysine-residue succinyltransferase] S-succinyldihydrolipoyllysine + Thiamin diphosphate (R03316, EC 1.2.4.2). Catalysed by 2-oxoglutarate dehydrogenase E1 component: AOX59_09040. Alternatively: 2-Oxoglutarate + Enzyme N6-(lipoyl)lysine <=> [Dihydrolipoyllysine-residue succinyltransferase] S-succinyldihydrolipoyllysine + CO2 (R01700, EC 1.2.4.2). Catalysed by 2-oxoglutarate dehydrogenase E1 component: AOX59_09040.
5) [Dihydrolipoyllysine-residue succinyltransferase] S-succinyldihydrolipoyllysine => Succinyl-CoA + Enzyme N6-(dihydrolipoyl)lysine. Succinyl-CoA + Enzyme N6-(dihydrolipoyl)lysine <=> CoA + [Dihydrolipoyllysine-residue succinyltransferase] S-succinyldihydrolipoyllysine (R02570, EC 2.3.1.61). Catalysed by 2-oxoglutarate dehydrogenase E2 component (dihydrolipoamide succinyltransferase): AOX59_09035.
6) Enzyme N6-(dihydrolipoyl)lysine => Enzyme N6-(lipoyl)lysine. Enzyme N6-(dihydrolipoyl)lysine + NAD+ <=> Enzyme N6-(lipoyl)lysine + NADH + H+ (R07618, EC 1.8.1.4). Catalysed by dihydrolipoyl dehydrogenase: AOX59_01230, AOX59_05060, AOX59_16275.
7) Succinyl-CoA <=> Succinate. ATP + Succinate + CoA <=> ADP + Orthophosphate + Succinyl-CoA (R00405, EC 6.2.1.5). Catalysed by succinyl-CoA synthetase alpha subunit: AOX59_01860; succinyl-CoA synthetase beta subunit: sucC (AOX59_01855).
8) Succinate <=> Fumarate. Quinone + Succinate <=> Hydroquinone + Fumarate (R02164, EC 1.3.5.1). Catalysed by succinate dehydrogenase iron-sulfur subunit: sdhB (AOX59_06220); succinate dehydrogenase cytochrome b subunit: AOX59_06230.
9) Fumarate <=> (S)-Malate. (S)-Malate <=> Fumarate + H2O (R01082, EC 4.2.1.2). Catalysed by fumarate hydratase, class II: AOX59_08875.
10) (S)-Malate => Oxaloacetate. (S)-Malate + Quinone <=> Oxaloacetate + Hydroquinone (R00361, EC 1.1.5.4). Catalysed by malate dehydrogenase (quinone): AOX59_10630, AOX59_14020, AOX59_14210.

Glyoxylate cycle (module M00012, partly present):
1) Acetyl-CoA + Oxaloacetate <=> Citrate. Reaction R00351 (AOX59_06795), as in step 1 of module M00010.
2) Citrate => cis-Aconitate. Reaction R01325 (AOX59_00950, AOX59_04200, AOX59_12105), as in step 2 of module M00010.
3) cis-Aconitate => Isocitrate. Reaction R01900 (AOX59_00950, AOX59_04200, AOX59_12105), as in step 2 of module M00010.
4) Isocitrate => Glyoxylate. Isocitrate <=> Succinate + Glyoxylate (R00479, EC 4.1.3.1). Catalysed by isocitrate/methylisocitrate lyase: AOX59_00125.
5) Acetyl-CoA + Glyoxylate <=> (S)-Malate. (S)-Malate + CoA <=> Acetyl-CoA + H2O + Glyoxylate (R00472, EC 2.3.3.9). Catalysed by malate synthase: AOX59_16085.
6) (S)-Malate <=> Oxaloacetate. Reaction R00342. No gene is listed for this step.

Serine biosynthesis, glycerate-3P => serine (module M00020, partly present):
1) 3-Phospho-D-glycerate => 3-Phosphonooxypyruvate. 3-Phospho-D-glycerate + NAD+ <=> 3-Phosphonooxypyruvate + NADH + H+ (R01513, EC 1.1.1.95). Catalysed by D-3-phosphoglycerate dehydrogenase / 2-oxoglutarate reductase: AOX59_09805.
2) 3-Phosphonooxypyruvate => O-Phospho-L-serine. Reaction R04173. No gene is listed for this step.
3) O-Phospho-L-serine => L-Serine. O-Phospho-L-serine + H2O <=> L-Serine + Orthophosphate (R00582, EC 3.1.3.3). Catalysed by phosphoserine phosphatase: AOX59_09810.

Further reactions:
Acetyl-CoA => Malonyl-CoA. ATP + Acetyl-CoA + HCO3- <=> ADP + Orthophosphate + Malonyl-CoA (R00742, EC 6.4.1.2). Catalysed by acetyl-CoA carboxylase, biotin carboxylase subunit: AOX59_04285, AOX59_05145; acetyl-CoA carboxylase carboxyl transferase subunit alpha: AOX59_06825; acetyl-CoA carboxylase carboxyl transferase subunit beta: AOX59_06830; acetyl-CoA carboxylase biotin carboxyl carrier protein: AOX59_04290, AOX59_05150.
Propanoyl-CoA => (S)-Methylmalonyl-CoA. ATP + Propanoyl-CoA + HCO3- <=> ADP + Orthophosphate + (S)-Methylmalonyl-CoA (R01859, EC 6.4.1.3). Catalysed by propionyl-CoA carboxylase beta subunit: AOX59_05020.
(R)-Methylmalonyl-CoA <=> Succinyl-CoA (R00833, EC 5.4.99.2). Catalysed by methylmalonyl-CoA mutase, N-terminal domain: AOX59_05030; methylmalonyl-CoA mutase, C-terminal domain: AOX59_05025.
Crotonoyl-CoA <=> (S)-3-Hydroxybutanoyl-CoA. (S)-3-Hydroxybutanoyl-CoA <=> Crotonoyl-CoA + H2O (R03026, EC 4.2.1.150). Catalysed by short-chain-enoyl-CoA hydratase: AOX59_04295.
(S)-3-Hydroxybutanoyl-CoA <=> Acetoacetyl-CoA. (S)-3-Hydroxybutanoyl-CoA + NAD+ <=> Acetoacetyl-CoA + NADH + H+ (R01975, EC 1.1.1.35). Catalysed by 3-hydroxyacyl-CoA dehydrogenase: AOX59_00195.
Acetoacetyl-CoA <=> Acetyl-CoA. 2 Acetyl-CoA <=> CoA + Acetoacetyl-CoA (R00238, EC 2.3.1.9). Catalysed by acetyl-CoA C-acetyltransferase: AOX59_02260, AOX59_15545, AOX59_18540.
(R)-3-Hydroxybutanoyl-CoA <=> Crotonoyl-CoA. (R)-3-Hydroxybutanoyl-CoA <=> Crotonoyl-CoA + H2O (R03027, EC 4.2.1.55). Catalysed by 3-hydroxybutyryl-CoA dehydratase: AOX59_06785.
Pyruvate => Oxaloacetate. ATP + Pyruvate + HCO3- <=> ADP + Orthophosphate + Oxaloacetate (R00344, EC 6.4.1.1). Catalysed by pyruvate carboxylase: AOX59_01300.
Hydrogen peroxide => Oxygen. 2 Hydrogen peroxide <=> Oxygen + 2 H2O (R00009, EC 1.11.1.6). Catalysed by catalase: katE (AOX59_00760), AOX59_11390, AOX59_12325, AOX59_12575.
Glycine => L-Serine. 5,10-Methylenetetrahydrofolate + Glycine + H2O <=> Tetrahydrofolate + L-Serine (R00945, EC 2.1.2.1). Catalysed by glycine hydroxymethyltransferase: AOX59_15670.
(S)-Malate <=> Pyruvate. (S)-Malate + NAD+ <=> Pyruvate + CO2 + NADH + H+ (R00214, EC 1.1.1.38). Catalysed by malate dehydrogenase (oxaloacetate-decarboxylating): AOX59_06840.
Acetate => Acetyl-CoA. ATP + Acetate + CoA <=> AMP + Diphosphate + Acetyl-CoA (R00235, EC 6.2.1.1). Catalysed by acetyl-CoA synthetase: AOX59_10390, AOX59_13615, AOX59_14300.
Formate + Tetrahydrofolate => 10-Formyltetrahydrofolate. Tetrahydrofolate + Formate + ATP <=> ADP + Orthophosphate + 10-Formyltetrahydrofolate (R00943, EC 6.3.4.3). Catalysed by formate--tetrahydrofolate ligase: AOX59_04460.
10-Formyltetrahydrofolate => 5,10-Methenyltetrahydrofolate. 5,10-Methenyltetrahydrofolate + H2O <=> 10-Formyltetrahydrofolate + H+ (R01655, EC 3.5.4.9). Catalysed by methylenetetrahydrofolate dehydrogenase (NADP+) / methenyltetrahydrofolate cyclohydrolase: AOX59_05130.
5,10-Methenyltetrahydrofolate => 5,10-Methylenetetrahydrofolate. 5,10-Methylenetetrahydrofolate + NADP+ <=> 5,10-Methenyltetrahydrofolate + NADPH (R01220, EC 1.5.1.5). Catalysed by methylenetetrahydrofolate dehydrogenase (NADP+) / methenyltetrahydrofolate cyclohydrolase: AOX59_05130.
5,10-Methylenetetrahydrofolate => 5-Methyltetrahydrofolate. 5-Methyltetrahydrofolate + NAD+ <=> 5,10-Methylenetetrahydrofolate + NADH + H+ (R07168, EC 1.5.1.54). Catalysed by methylenetetrahydrofolate reductase (NADH): AOX59_03130.
Propanoyl-CoA => Propenoyl-CoA. Electron-transferring flavoprotein + Propanoyl-CoA <=> Reduced electron-transferring flavoprotein + Propenoyl-CoA (R04432, EC 1.3.8.1). Catalysed by butyryl-CoA dehydrogenase: AOX59_15560.
3-Oxopropanoate => Acetyl-CoA. 3-Oxopropanoate + CoA + NAD+ <=> Acetyl-CoA + CO2 + NADH + H+ (R00705, EC 1.2.1.18, 1.2.1.27). Catalysed by malonate-semialdehyde dehydrogenase (acetylating) / methylmalonate-semialdehyde dehydrogenase: AOX59_03810, AOX59_17365.
3-Oxopropanoate => Acetyl-CoA. 3-Oxopropanoate + CoA + NADP+ <=> Acetyl-CoA + CO2 + NADPH + H+ (R00706, EC 1.2.1.18). Catalysed by malonate-semialdehyde dehydrogenase (acetylating) / methylmalonate-semialdehyde dehydrogenase: AOX59_03810, AOX59_17365.
2-Dehydro-3-deoxy-D-gluconate => 2-Dehydro-3-deoxy-6-phospho-D-gluconate. ATP + 2-Dehydro-3-deoxy-D-gluconate <=> ADP + 2-Dehydro-3-deoxy-6-phospho-D-gluconate (R01541, EC 2.7.1.45). Catalysed by 2-dehydro-3-deoxygluconokinase: AOX59_16745.
Oxaloacetate => Phosphoenolpyruvate. ATP + Oxaloacetate <=> ADP + Phosphoenolpyruvate + CO2 (R00341, EC 4.1.1.49). Catalysed by phosphoenolpyruvate carboxykinase (ATP): AOX59_07320.
D-Ribose 5-phosphate <=> 5-Phospho-alpha-D-ribose 1-diphosphate. ATP + D-Ribose 5-phosphate <=> AMP + 5-Phospho-alpha-D-ribose 1-diphosphate (R01049, EC 2.7.6.1). Catalysed by ribose-phosphate pyrophosphokinase: AOX59_13220.
2-Oxoglutarate <=> L-Glutamate. L-Glutamate + NADP+ + H2O <=> 2-Oxoglutarate + Ammonia + NADPH + H+ (R00248, EC 1.4.1.3). Catalysed by glutamate dehydrogenase (NAD(P)+): AOX59_00980.
2-Methylcitrate => (Z)-But-2-ene-1,2,3-tricarboxylate. 2-Methylcitrate <=> (Z)-But-2-ene-1,2,3-tricarboxylate + H2O (R04424, EC 4.2.1.79). Catalysed by 2-methylcitrate dehydratase: prpD (AOX59_09465), AOX59_17845.
Pyruvate => Acetyl-CoA. Pyruvate + CoA + NAD+ <=> Acetyl-CoA + CO2 + NADH + H+ (R00209, EC 1.2.1.104). Catalysed by pyruvate dehydrogenase E1 component subunit alpha: AOX59_01215; pyruvate dehydrogenase E1 component subunit beta: AOX59_01220; dihydrolipoyl dehydrogenase: AOX59_01230, AOX59_05060, AOX59_16275; pyruvate dehydrogenase E2 component (dihydrolipoyllysine-residue acetyltransferase): AOX59_01225, AOX59_16270.
Butanoyl-CoA => Crotonoyl-CoA. Butanoyl-CoA + FAD <=> FADH2 + Crotonoyl-CoA (R01175, EC 1.3.8.1). Catalysed by butyryl-CoA dehydrogenase: AOX59_15560.
(S)-3-Hydroxybutanoyl-CoA <=> Acetoacetyl-CoA. (S)-3-Hydroxybutanoyl-CoA + NADP+ <=> Acetoacetyl-CoA + NADPH + H+ (R01976, EC 1.1.1.157). Catalysed by 3-hydroxybutyryl-CoA dehydrogenase: AOX59_15550, AOX59_17270, AOX59_18545.
D-Glyceraldehyde 3-phosphate => 3-Phospho-D-glycerate. D-Glyceraldehyde 3-phosphate + NADP+ + H2O <=> 3-Phospho-D-glycerate + NADPH + H+ (R01058, EC 1.2.1.9). Catalysed by glyceraldehyde-3-phosphate dehydrogenase (NADP+): AOX59_16645.
2-Oxoglutarate => Succinyl-CoA. 2-Oxoglutarate + CoA + NAD+ <=> Succinyl-CoA + CO2 + NADH + H+ (R08549, EC 1.2.1.105). Catalysed by 2-oxoglutarate dehydrogenase E1 component: AOX59_09040; dihydrolipoyl dehydrogenase: AOX59_01230, AOX59_05060, AOX59_16275; 2-oxoglutarate dehydrogenase E2 component (dihydrolipoamide succinyltransferase): AOX59_09035.
alpha-D-Glucose 6-phosphate <=> beta-D-Fructose 6-phosphate (R02740, EC 5.3.1.9). Catalysed by glucose-6-phosphate isomerase: AOX59_00595.
L-Serine => Ammonia + Pyruvate. L-Serine <=> Pyruvate + Ammonia (R00220, EC 4.3.1.17, 4.3.1.19). Catalysed by L-serine dehydratase: AOX59_01730, AOX59_01735; threonine dehydratase: AOX59_17630, eutB (AOX59_17805).
Ammonia => Carbamoyl phosphate. ATP + Ammonia + HCO3- <=> ADP + Carbamoyl phosphate + H2O (R00150, EC 2.7.2.2). Catalysed by carbamate kinase: AOX59_07665.
Formate => CO2. Formate + NAD+ <=> H+ + CO2 + NADH (R00519, EC 1.17.1.9). Catalysed by formate dehydrogenase major subunit: AOX59_00990.
D-Gluconic acid => 6-Phospho-D-gluconate. ATP + D-Gluconic acid <=> ADP + 6-Phospho-D-gluconate (R01737, EC 2.7.1.12). Catalysed by gluconokinase: AOX59_16740.
Formaldehyde => Formate. Formaldehyde + NAD+ + H2O <=> Formate + NADH + H+ (R00604, EC 1.2.1.46). Catalysed by glutathione-independent formaldehyde dehydrogenase: AOX59_18375.
Formaldehyde => Formate. S-(Hydroxymethyl)glutathione + NAD+ <=> S-Formylglutathione + NADH + H+ (R06983, EC 1.1.1.284). Catalysed by S-(hydroxymethyl)glutathione dehydrogenase / alcohol dehydrogenase: AOX59_09150.

Other genes on the map:
AOX59_09470: methylisocitrate lyase [K03417; EC 4.1.3.30]

Modules complete in this genome:
Cysteine biosynthesis, serine => cysteine (M00021)
Citrate cycle, first carbon oxidation, oxaloacetate => 2-oxoglutarate (M00010)
Glycolysis, core module involving three-carbon compounds (M00002)
PRPP biosynthesis, ribose-5P => PRPP (M00005)
Pentose phosphate pathway, non-oxidative phase, fructose-6P => ribose-5P (M00007)
Glycine cleavage system (M00621)
Phosphate acetyltransferase-acetate kinase pathway, acetyl-CoA => acetate (M00579)
Pyruvate oxidation, pyruvate => acetyl-CoA (M00307)
